A KEGG organism pathway
Organism: Ekhidna algicida (Prokaryotes > Bacteria > Bacteroidota > Ekhidna)
Genes are placed on KEGG's reference pathway by orthology. The organism may not use every step.
Only part of this genome's gene assignments is listed here.

[Reactions]
  Sulfate => Adenylyl sulfate. ATP + Sulfate <=> Diphosphate + Adenylyl sulfate (R00529, EC 2.7.7.4). Catalysed by sulfate adenylyltransferase subunit 2: cysD (ACL8WY_11505).

This pathway is Sulfur cycle - Ekhidna algicida.
KEGG pathway ealg01320
Class: Pathway map
